Alanine and aspartate metabolism in Streptococcus pneumoniae 7533 05
Subsystem of AGORA2 Streptococcus pneumoniae 7533 05, a genome-scale metabolic model of Streptococcus pneumoniae 7533 05, version 2.01. It holds 8 reactions and 9 genes.

1. L-alanine dehydrogenase, EC 1.4.1.1
   L-alanine + H2O + NAD+ -> H+ + NADH + Ammonium + Pyruvate  (cytosol)
   Genes: 760872.3.914.peg or 760872.3.915.peg or 760872.3.916.peg

2. Alanine Racemase, EC 5.1.1.1
   L-alanine <-> D-alanine  (cytosol)
   Genes: 760872.3.1594.peg

3. D-alanine--D-alanine ligase (EC 6.3.2.4)
   2 D-alanine + ATP -> ADP + D-Alanyl-D-alanine + H+ + phosphate  (cytosol)

4. Argininosuccinate Lyase, EC 4.3.2.1
   N(omega)-(L-Arginino)succinate <-> L-arginine + Fumarate  (cytosol)
   Genes: 760872.3.58_25.peg

5. Argininosuccinate Synthase, EC 6.3.4.5
   L-aspartate + ATP + L-citrulline -> AMP + N(omega)-(L-Arginino)succinate + H+ + Diphosphate  (cytosol)
   Genes: 760872.3.115_23.peg

6. asparagine synthetase, EC 6.3.1.1
   L-aspartate + ATP + Ammonium -> AMP + L-asparagine + H+ + Diphosphate  (cytosol)
   Genes: 760872.3.1886.peg

7. L-Asparagine Amidohydrolase / Cyanoamino Acid Metabolism / Nitrogen Metabolism Ec:3.5.1.1 Ec:3.5.1.38
   L-asparagine + H2O -> L-aspartate + Ammonium  (cytosol)
   Genes: 760872.3.1914_15.peg

8. Aspartate Transaminase, EC 2.6.1.1
   2-Oxoglutarate + L-aspartate <-> L-glutamate + Oxaloacetate  (cytosol)
   Genes: 760872.3.1437.peg

Genes: 760872.3.914.peg, 760872.3.915.peg, 760872.3.916.peg, 760872.3.1594.peg, 760872.3.58_25.peg, 760872.3.115_23.peg, 760872.3.1886.peg, 760872.3.1437.peg, 760872.3.1914_15.peg